Cardiolipin Biosynthesis CL(18:4(6Z,9Z,12Z,15Z)/20:5(5Z,8Z,11Z,14Z,17Z)/18:4(6Z,9Z,12Z,15Z)/22:6(4Z,7Z,10Z,13Z,16Z,19Z)) (SMP0220341)

Organism: Homo sapiens
Category: Metabolite Pathway / Metabolic

Description
Cardiolipin (CL) is an important component of the inner mitochondrial membrane where it constitutes about 20% of the total lipid composition. It is essential for the optimal function of numerous enzymes that are involved in mitochondrial energy metabolism (Wikipedia). Cardiolipin biosynthesis occurs mainly in the mitochondria, but there also exists an alternative synthesis route for CDP-diacylglycerol that takes place in the endoplasmic reticulum. This second route may supplement this pathway. All membrane-localized enzymes are coloured dark green in the image. First, dihydroxyacetone phosphate (or glycerone phosphate) from glycolysis is used by the cytosolic enzyme glycerol-3-phosphate dehydrogenase [NAD(+)] to synthesize sn-glycerol 3-phosphate. Second, the mitochondrial outer membrane enzyme glycerol-3-phosphate acyltransferase esterifies an acyl-group to the sn-1 position of sn-glycerol 3-phosphate to form 1-acyl-sn-glycerol 3-phosphate (lysophosphatidic acid or LPA). Third, the enzyme 1-acyl-sn-glycerol-3-phosphate acyltransferase converts LPA into phosphatidic acid (PA or 1,2-diacyl-sn-glycerol 3-phosphate) by esterifying an acyl-group to the sn-2 position of the glycerol backbone. PA is then transferred to the inner mitochondrial membrane to continue cardiolipin synthesis. Fourth, magnesium-dependent phosphatidate cytidylyltransferase catalyzes the conversion of PA into CDP-diacylglycerol. Fifth, CDP-diacylglycerol--glycerol-3-phosphate 3-phosphatidyltransferase synthesizes phosphatidylglycerophosphate (PGP). Sixth, phosphatidylglycerophosphatase and protein-tyrosine phosphatase dephosphorylates PGP to form phosphatidylglycerol (PG). Last, cardiolipin synthase catalyzes the synthesis of cardiolipin by transferring a phosphatidyl group from a second CDP-diacylglycerol to PG. It requires a divalent metal cation cofactor.

Reactions among these elements
1. Dihydroxyacetone phosphate + NADH => Glycerol 3-phosphate + NAD; catalysed by Glycerol-3-phosphate dehydrogenase [NAD(+)], cytoplasmic (GPD1)
2. Stearidonoyl-CoA + Glycerol 3-phosphate => Coenzyme A + LysoPA(18:4(6Z,9Z,12Z,15Z)/0:0); catalysed by Glycerol-3-phosphate acyltransferase (GPAM)
3. LysoPA(18:4(6Z,9Z,12Z,15Z)/0:0) + Eicosapentaenoyl-CoA => Coenzyme A + PA(18:4(6Z,9Z,12Z,15Z)/20:5(5Z,8Z,11Z,14Z,17Z)); catalysed by 1-Acyl-sn-glycerol-3-phosphate acyltransferase epsilon

Proteins
Glycerol-3-phosphate dehydrogenase [NAD(+)], cytoplasmic (GPD1, P21695); 1-Acyl-sn-glycerol-3-phosphate acyltransferase epsilon (AGPAT5, Q9NUQ2); Phosphatidate cytidylyltransferase 2 (CDS2, O95674); CDP-diacylglycerol--glycerol-3-phosphate 3-phosphatidyltransferase, mitochondrial (PGS1, Q32NB8); Phosphatidylglycerophosphatase and protein-tyrosine phosphatase 1 (PTPMT1, Q8WUK0); Cardiolipin synthase (CRLS1, Q9UJA2); Glycerol-3-phosphate acyltransferase

Genes in the diagram
GPAM

Metabolites
Coenzyme A; Cytidine monophosphate; Cytidine triphosphate; Dihydroxyacetone phosphate; Eicosapentaenoyl-CoA; Glycerol 3-phosphate; Hydrogen Ion; LysoPA(18:4(6Z,9Z,12Z,15Z)/0:0); NAD; NADH; PA(18:4(6Z,9Z,12Z,15Z)/20:5(5Z,8Z,11Z,14Z,17Z)); PG(16:0/16:0); Phosphate; Pyrophosphate; Stearidonoyl-CoA; Water

References
PMID 16678169, PMID 21173190, PMID 22409430, PMID 16460752, PMID 24549054, PMID 7772607, PMID 14702039, PMID 17974005